Biosynthesis of unsaturated fatty acids in Chlorobium limicola (strain DSM 245 / NBRC 103803)
Subsystem of Path2Models BMID000000141153, a genome-scale metabolic model of Chlorobium limicola (strain DSM 245 / NBRC 103803). It holds 5 reactions and 7 genes.
The model assigns no subsystems; reactions are grouped by the KEGG pathway of their KEGG reaction, so a group may be only a fragment of its pathway. Arrows are two-way because the pipeline did not curate directions.

1. R07765 (MNXR1839_i), EC 1.3.1.93
   H(+) + NADH(2-) + (2E)-Octadecenoyl-[acp] <-> Octadecanoyl-[acyl-carrier protein] + NAD(+)  (intracellular)
   Genes: Clim_0552
   KEGG R07765

2. R07762 (MNXR36453_i), EC 2.3.1.179, 2.3.1.199, 2.3.1.41
   CO(2) + 3-Oxostearoyl-[acp] + holo-[acyl-carrier protein] <-> carboxyacetyl-[acyl-carrier protein] + palmitoyl-[acyl-carrier protein]  (intracellular)
   Genes: Clim_0165
   KEGG R07762

3. R07763 (MNXR192_i), EC 1.1.1.100
   H(+) + 3-Oxostearoyl-[acp] + NADPH <-> 3-Hydroxyoctadecanoyl-[acp] + NADP(+)  (intracellular)
   Genes: Clim_0167 or Clim_0368 or Clim_1608
   KEGG R07763

4. R07759 (MNXR60504_i), EC 1.1.1.-, 1.1.1.211, 1.1.1.330
   H(+) + 3-oxooctadecanoyl-CoA(4-) + NADPH <-> 3-hydroxyoctadecanoyl-CoA(4-) + NADP(+)  (intracellular)
   Genes: Clim_0167 or Clim_0368 or Clim_1608
   KEGG R07759

5. Palmitoyl-CoA hydrolase (MNXR1988_i), EC 3.1.2.2, 3.1.2.22
   H2O + palmitoyl-CoA <-> H(+) + palmitate + CoA  (intracellular)
   Genes: Clim_1391 or Clim_2424
   KEGG R01274

Genes: Clim_0552, Clim_0165, Clim_0167, Clim_0368, Clim_1608, Clim_1391, Clim_2424